Nitrogen metabolism - Helicobacter pylori BM012S
KEGG pathway hez00910
Organism: Helicobacter pylori BM012S (Prokaryotes > Bacteria > Campylobacterota > Helicobacter)
The steps and any description are KEGG's general ones. This genome's genes are matched to them by orthology.
Class: Metabolism > Energy metabolism

[Reactions]
  Ammonia => L-Glutamine. ATP + L-Glutamate + Ammonia <=> ADP + Orthophosphate + L-Glutamine (R00253, EC 6.3.1.2). Catalysed by glutamine synthetase: U064_0823.
  L-Glutamate <=> Ammonia. L-Glutamate + NADP+ + H2O <=> 2-Oxoglutarate + Ammonia + NADPH + H+ (R00248, EC 1.4.1.4). Catalysed by glutamate dehydrogenase (NADP+): U064_1391.
  CO2 => HCO3-. HCO3- + H+ <=> CO2 + H2O (R10092, EC 4.2.1.1). Catalysed by carbonic anhydrase: U064_0004; carbonic anhydrase: U064_0165.
  2-Nitropropane => Nitrite. Ethylnitronate + Oxygen + Reduced FMN <=> Acetaldehyde + Nitrite + FMN + H2O (R00025, EC 1.13.12.16). Catalysed by nitronate monooxygenase: U064_1082.
  Formamide => Ammonia + Formate. Formamide + H2O <=> Formate + Ammonia (R00524, EC 3.5.1.49). Catalysed by formamidase: U064_0367.
